Carbohydrate Metabolism in an organism or community that the file does not name
Subsystem of SRR9222212.asm1 (Gibbons-Lab/2021_microbiome_course_data), a genome-scale metabolic model of an organism or community that the file does not name. It holds 9 reactions and 6 genes.
The model file names no subsystems; reactions are grouped by the subsystem or pathway that their identifiers have in BiGG, VMH, KEGG or MetaCyc, so a group may be only a fragment of its pathway.

- Arbutin 6-phosphate + H2O -> Beta D glucose 6 phosphate + Hydroquinone in the cytosol. Arbutin 6-phosphate glucohydrolase, encoded by k141_187_69.
- N-Acetyl-D-mannosamine + ATP -> N-Acetyl-D-mannosamine 6-phosphate + ADP + H+ in the cytosol. N-acetyl-D-mannosamine kinase, encoded by k141_55_132.
- D-Glucose <-> Beta-D-Glucose in the cytosol. Alpha-D-Glucose 1-epimerase, no gene assigned.
- ATP + Beta-D-Glucose -> ADP + Beta D glucose 6 phosphate + H+ in the cytosol. ATP D-glucose 6-phosphotransferase, encoded by k141_103_3.
- Alpha D-glucose <-> D-Glucose in the cytosol. Aldose 1-epimerase (EC 5.1.3.3), encoded by k141_102_52.
- ATP + D-Glucose -> ADP + D-Glucose 6-phosphate + H+ in the cytosol. Hexokinase (D-glucose:ATP), encoded by k141_103_3.
- ATP + D-Fructose -> ADP + D-Fructose 6-phosphate + H+ in the cytosol. Hexokinase (D-fructose:ATP), encoded by k141_187_57.
- ATP + D-Ribose -> ADP + Alpha-D-Ribose 5-phosphate + H+ in the cytosol. Ribokinase reversible, encoded by k141_187_57.
- ATP + D-Tagatose 6-phosphate -> ADP + D-Tagatose 1,6-biphosphate + H+ in the cytosol. Tagatose-6-phosphate kinase, encoded by k141_188_54.